One subsystem of L_lactis_310 (DriesClose/Validation-PaRMMoSaHN), a genome-scale metabolic model of an organism or community that the file does not name: 8 reactions and 6 genes.

1. ATP:L-aspartate 4-phosphotransferase, EC 2.7.2.4
   ATP + L-Aspartate ⇌ ADP + 4-Phospho-L-aspartate  (cytosol)
   Genes: MAHDIM_04450

2. L-Aspartate-4-semialdehyde:NADP+ oxidoreductase (phosphorylating), EC 1.2.1.11
   Phosphate + NADP + L-Aspartate4-semialdehyde ⇌ H+ + NADPH + 4-Phospho-L-aspartate  (cytosol)
   Genes: MAHDIM_09135

3. L-Aspartate-4-semialdehyde hydro-lyase (adding pyruvate and cyclizing), EC 4.3.3.7, 4.2.1.52
   Pyruvate + L-Aspartate4-semialdehyde → H2O + H+ + (2S,4S)-4-Hydroxy-2,3,4,5-tetrahydrodipicolinate  (cytosol)
   Genes: MAHDIM_09125

4. 2,3,4,5-Tetrahydrodipicolinate:NAD+ oxidoreductase, EC 1.17.1.8, 1.3.1.26
   H+ + NADH + (2S,4S)-4-Hydroxy-2,3,4,5-tetrahydrodipicolinate → H2O + NAD + tetrahydrodipicolinate  (cytosol)
   Genes: MAHDIM_08460

5. 2,3,4,5-Tetrahydrodipicolinate:NADP+ oxidoreductase, EC 1.17.1.8, 1.3.1.26
   H+ + NADPH + (2S,4S)-4-Hydroxy-2,3,4,5-tetrahydrodipicolinate → H2O + NADP + tetrahydrodipicolinate  (cytosol)
   Genes: MAHDIM_08460

6. LL-2,6-Diaminoheptanedioate 2-epimerase, EC 5.1.1.7
   LL-2,6-Diaminopimelate ⇌ meso-2,6-Diaminopimelate  (cytosol)

7. meso-2,6-diaminoheptanedioate carboxy-lyase (L-lysine-forming), EC 4.1.1.20
   H+ + meso-2,6-Diaminopimelate → CO2 + L-Lysine  (cytosol)
   Genes: MAHDIM_07315

8. N-Succinyl-L-2,6-diaminoheptanedioate:2-oxoglutarate amino-transferase, EC 2.6.1.17
   2-Oxoglutarate + N-Succinyl-L-2,6-diaminopimelate ⇌ L-Glutamate + N-Succinyl-L-2-amino-6-oxopimelate  (cytosol)
   Genes: MAHDIM_04745

Genes: MAHDIM_07315, MAHDIM_04450, MAHDIM_09135, MAHDIM_09125, MAHDIM_08460, MAHDIM_04745

Subsystem: L-lysine biosynthesis I